One subsystem of AGORA2 Bordetella hinzii OH87 BAL007II, a genome-scale metabolic model of Bordetella hinzii OH87 BAL007II, version 2.01: 20 reactions and 13 genes.

- 2-Octaprenyl-3-methyl-6-methoxy-1,4-benzoquinone + Nicotinamide adenine dinucleotide phosphate - reduced + O2 => Water + Nicotinamide adenine dinucleotide phosphate + 2-Octaprenyl-3-methyl-5-hydroxy-6-methoxy-1,4-benzoquinone in the cytosol. oxidoreductase (EC 1.14.13.-), encoded by g.240068.CDS.2983.
- 2-Demethylmenaquinone 8 + S-Adenosyl-L-methionine <=> S-Adenosyl-L-homocysteine + proton + Menaquinone 8 in the cytosol. S-adenosylmethione:2-demthylmenaquinone methyltransferase (menaquinone 8), encoded by g.240068.CDS.3530.
- S-Adenosyl-L-methionine + Demethylphylloquinone <=> S-Adenosyl-L-homocysteine + proton + phylloquinone in the cytosol. 2-heptaprenyl-1,4-naphthoquinone methyltransferase (EC 2.1.1.163) (EC 2.1.1.-), encoded by g.240068.CDS.3530.
- chorismate => 4-hydroxybenzoate + Pyruvate in the cytosol. Chorismate pyruvate lyase (EC 4.1.3.40), encoded by g.240068.CDS.936.
- 4-hydroxybenzoate + all-trans-Octaprenyl diphosphate => 3-Octaprenyl-4-hydroxybenzoate + Diphosphate in the cytosol. Hydroxybenzoate octaprenyltransferase (EC 2.5.1.39), encoded by g.240068.CDS.2882.
- 3-Octaprenyl-4-hydroxybenzoate + proton => 2-Octaprenylphenol + Carbon dioxide in the cytosol. Octaprenyl-hydroxybenzoate decarboxylase (EC 4.1.1.-), encoded by g.240068.CDS.613 or g.240068.CDS.4014.
- 2-Octaprenylphenol + proton + Nicotinamide adenine dinucleotide phosphate - reduced + O2 => 2-Octaprenyl-6-hydroxyphenol + Water + Nicotinamide adenine dinucleotide phosphate in the cytosol. R04987 (EC 1.14.13.-), encoded by g.240068.CDS.3208.
- 2-Octaprenyl-6-hydroxyphenol + S-Adenosyl-L-methionine => 2-Octaprenyl-6-methoxyphenol + S-Adenosyl-L-homocysteine + proton in the cytosol. 2-octaprenyl-6-hydroxyphenol methylase (EC 2.1.1.222, 2.1.1.64), no gene assigned.
- 2-Octaprenyl-6-methoxyphenol + O2 => 2-Octaprenyl-6-methoxy-1,4-benzoquinone + Water in the cytosol. 2-octaprenyl-6-methoxyphenol hydroxylase (EC 1.14.13.-), encoded by g.240068.CDS.359.
- 2-Octaprenyl-6-methoxyphenol + 2 ATP + 3 Water + Nicotinamide adenine dinucleotide => 2-Octaprenyl-6-methoxy-1,4-benzoquinol + 2 ADP + 3 proton + Nicotinamide adenine dinucleotide - reduced + 2 hydrogenphosphate in the cytosol. 2-octaprenyl-6-methoxyphenol hydroxylase (anaerobic) (EC 1.14.13.-), no gene assigned.
- 2-Octaprenyl-6-methoxy-1,4-benzoquinol + S-Adenosyl-L-methionine => 2-Octaprenyl-3-methyl-6-methoxy- 1,4-benzoquinol + S-Adenosyl-L-homocysteine + proton in the cytosol. 2-Octaprenyl-6-methoxy-benzoquinol methylase (EC 2.1.1.201), no gene assigned.
- 2-Octaprenyl-3-methyl-6-methoxy- 1,4-benzoquinol + 2 ATP + 3 Water + Nicotinamide adenine dinucleotide => 2-Octaprenyl-3-methyl-5-hydroxy-6-methoxy-1,4-benzoquinol + 2 ADP + 3 proton + Nicotinamide adenine dinucleotide - reduced + 2 hydrogenphosphate in the cytosol. 2-Octaprenyl-3-methyl-6-methoxy-1,4-benzoquinol hydroxylase (anaerobic) (EC 1.14.13.-), no gene assigned.
- 2-Octaprenyl-3-methyl-5-hydroxy-6-methoxy-1,4-benzoquinol + S-Adenosyl-L-methionine => S-Adenosyl-L-homocysteine + proton + Ubiquinol-8 in the cytosol. 3-Dimethylubiquinonol 3-methyltransferase (EC 2.1.1.64), no gene assigned.
- 2-Octaprenylphenol + 2 ATP + 3 Water + Nicotinamide adenine dinucleotide => 2-Octaprenyl-6-hydroxyphenol + 2 ADP + 3 proton + Nicotinamide adenine dinucleotide - reduced + 2 hydrogenphosphate in the cytosol. 2-Octaprenylphenol hydroxylase (anaerobic), no gene assigned.
- 2-Oxoglutarate + proton + Isochorismate <=> 2-Succinyl-6-hydroxy-2,4-cyclohexadiene-1-carboxylate + Carbon dioxide + Pyruvate in the cytosol. 2 succinyl 6 hydroxy 2 4 cyclohexadiene 1 carboxylate synthase (EC 4.2.99.20, 2.2.1.9), no gene assigned.
- 2-Succinyl-6-hydroxy-2,4-cyclohexadiene-1-carboxylate => Water + o-Succinylbenzoate in the cytosol. O-succinylbenzoate-CoA synthase (EC 4.2.1.-), no gene assigned.
- ATP + Coenzyme A + o-Succinylbenzoate => AMP + Diphosphate + O-Succinylbenzoyl-CoA in the cytosol. o-succinylbenzoate-CoA ligase (EC 6.2.1.26), encoded by g.240068.CDS.2474.
- O-Succinylbenzoyl-CoA => Coenzyme A + 1,4-Dihydroxy-2-naphthoate in the cytosol. naphthoate synthase (EC 4.1.3.36), encoded by g.240068.CDS.266 or g.240068.CDS.2301 or g.240068.CDS.2121 or g.240068.CDS.2489.
- 1,4-Dihydroxy-2-naphthoate + proton + all-trans-Octaprenyl diphosphate => 2-Demethylmenaquinol 8 + Carbon dioxide + Diphosphate in the cytosol. 1,4-dihydroxy-2-naphthoate octaprenyltransferase (EC 2.5.1.74), no gene assigned.
- chorismate <=> Isochorismate in the cytosol. isochorismate synthase (EC 5.4.99.6), no gene assigned.

Genes: g.240068.CDS.2983, g.240068.CDS.359, g.240068.CDS.3530, g.240068.CDS.936, g.240068.CDS.2882, g.240068.CDS.3208, g.240068.CDS.266, g.240068.CDS.2301, g.240068.CDS.2121, g.240068.CDS.2489, g.240068.CDS.613, g.240068.CDS.4014, g.240068.CDS.2474

Subsystem: Ubiquinone and other terpenoid-quinone biosynthesis